A KEGG organism pathway
Organism: Klebsiella pneumoniae subsp. rhinoscleromatis SB3432 (Prokaryotes > Bacteria > Enterobacteria > Klebsiella)
Derived from the reference map by orthology, which does not show that the pathway is active here.

Reaction sequence 1
Step 1: Pyruvate + Thiamin diphosphate => 2-(alpha-Hydroxyethyl)thiamine diphosphate. Pyruvate + Thiamin diphosphate <=> 2-(alpha-Hydroxyethyl)thiamine diphosphate + CO2 (R00014, EC 1.2.4.1). Catalysed by pyruvate dehydrogenase E1 component: aceE (KPR_1047).
Step 2: 2-(alpha-Hydroxyethyl)thiamine diphosphate + Enzyme N6-(lipoyl)lysine <=> [Dihydrolipoyllysine-residue acetyltransferase] S-acetyldihydrolipoyllysine + Thiamin diphosphate (R03270, EC 1.2.4.1). Catalysed by pyruvate dehydrogenase E1 component: aceE.
Step 3: [Dihydrolipoyllysine-residue acetyltransferase] S-acetyldihydrolipoyllysine <=> Acetyl-CoA + Enzyme N6-(dihydrolipoyl)lysine. Acetyl-CoA + Enzyme N6-(dihydrolipoyl)lysine <=> CoA + [Dihydrolipoyllysine-residue acetyltransferase] S-acetyldihydrolipoyllysine (R02569, EC 2.3.1.12). Catalysed by pyruvate dehydrogenase E2 component (dihydrolipoyllysine-residue acetyltransferase): aceF (KPR_1048).
  Alternative to steps 1-3: Pyruvate => Acetyl-CoA. Pyruvate + CoA + NAD+ <=> Acetyl-CoA + CO2 + NADH + H+ (R00209, EC 1.2.1.104). Catalysed by pyruvate dehydrogenase E1 component: aceE; dihydrolipoyl dehydrogenase: lpdA (KPR_1049); pyruvate dehydrogenase E2 component (dihydrolipoyllysine-residue acetyltransferase): aceF. Alternatively: 2 Reduced ferredoxin + Acetyl-CoA + CO2 + 2 H+ <=> 2 Oxidized ferredoxin + Pyruvate + CoA (R01196, EC 1.2.7.1). Catalysed by pyruvate-ferredoxin/flavodoxin oxidoreductase: unnamed protein product (KPR_2889). Alternatively: Pyruvate + CoA + Oxidized flavodoxin <=> Acetyl-CoA + CO2 + Reduced flavodoxin (R10866, EC 1.2.8.1). Catalysed by pyruvate-ferredoxin/flavodoxin oxidoreductase: unnamed protein product.
Step 4: Enzyme N6-(dihydrolipoyl)lysine <=> Enzyme N6-(lipoyl)lysine. Enzyme N6-(dihydrolipoyl)lysine + NAD+ <=> Enzyme N6-(lipoyl)lysine + NADH + H+ (R07618, EC 1.8.1.4). Catalysed by dihydrolipoyl dehydrogenase: lpdA.

Reaction sequence 2
Step 1: Acetyl-CoA <=> Acetyl phosphate. Acetyl-CoA + Orthophosphate <=> CoA + Acetyl phosphate (R00230, EC 2.3.1.8). Catalysed by phosphotransacetylase: unnamed protein product (KPR_1912); phosphate acetyltransferase: P0A9M9 (KPR_2018); putative phosphotransacetylase: pduL (KPR_0818).
Step 2: Acetyl phosphate <=> Acetate. ATP + Acetate <=> ADP + Acetyl phosphate (R00315, EC 2.7.2.1). Catalysed by acetate kinase: ackA (KPR_2019).

Reaction sequence 3
Step 1: Phosphoenolpyruvate + CO2 => Oxaloacetate. Orthophosphate + Oxaloacetate <=> H2O + Phosphoenolpyruvate + CO2 (R00345, EC 4.1.1.31). Catalysed by phosphoenolpyruvate carboxylase: ppc (KPR_0203).
Step 2: Oxaloacetate <=> (S)-Malate. (S)-Malate + NAD+ <=> Oxaloacetate + NADH + H+ (R00342, EC 1.1.1.37). Catalysed by malate dehydrogenase: mdh (KPR_4827).

Further reactions
  (S)-Malate <=> Pyruvate + CO2. (S)-Malate + NADP+ <=> Pyruvate + CO2 + NADPH + H+ (R00216, EC 1.1.1.40). Catalysed by malate dehydrogenase (oxaloacetate-decarboxylating)(NADP+): maeB (KPR_1908).
  Pyruvate <=> Phosphoenolpyruvate. ATP + Pyruvate + H2O <=> AMP + Phosphoenolpyruvate + Orthophosphate (R00199, EC 2.7.9.2). Catalysed by pyruvate, water dikinase: ppsA (KPR_2708).
  Phosphoenolpyruvate => Pyruvate. ATP + Pyruvate <=> ADP + Phosphoenolpyruvate (R00200, EC 2.7.1.40). Catalysed by pyruvate kinase: pykA (KPR_3282), pykF (KPR_2678).
  Acetyl phosphate => Acetate. Acetyl phosphate + H2O <=> Acetate + Orthophosphate (R00317, EC 3.6.1.7). Catalysed by acylphosphatase: acyP (KPR_3519).
  Acetyl-CoA + Formate <=> Pyruvate. Acetyl-CoA + Formate <=> CoA + Pyruvate (R00212, EC 2.3.1.54). Catalysed by formate C-acetyltransferase: pflB (KPR_3647), tdcE (KPR_3202).
  Acetate <=> Acetyl adenylate. ATP + Acetate <=> Diphosphate + Acetyl adenylate (R00316, EC 6.2.1.1). Catalysed by acetyl-CoA synthetase: acs (KPR_0461).
  Acetyl adenylate <=> Acetyl-CoA. Acetyl adenylate + CoA <=> AMP + Acetyl-CoA (R00236, EC 6.2.1.1). Catalysed by acetyl-CoA synthetase: acs.
  Acetyl-CoA => Acetoacetyl-CoA. 2 Acetyl-CoA <=> CoA + Acetoacetyl-CoA (R00238, EC 2.3.1.9). Catalysed by acetyl-CoA C-acetyltransferase: yqeF (KPR_1763), atoB (KPR_3090), thlA (KPR_2597).
  Acetyl-CoA => (S)-Malate. (S)-Malate + CoA <=> Acetyl-CoA + H2O + Glyoxylate (R00472, EC 2.3.3.9). Catalysed by malate synthase: unnamed protein product (KPR_0376).
  (S)-Malate <=> Pyruvate. (S)-Malate + NAD+ <=> Pyruvate + CO2 + NADH + H+ (R00214, EC 1.1.1.38). Catalysed by malate dehydrogenase (oxaloacetate-decarboxylating): maeA (KPR_2911).
  Pyruvate => Acetate. Pyruvate + Ubiquinone + H2O <=> Acetate + Ubiquinol + CO2 (R03145, EC 1.2.5.1). Catalysed by pyruvate dehydrogenase (quinone): poxB (KPR_3676).
  Acetyl-CoA => Malonyl-CoA. ATP + Acetyl-CoA + HCO3- <=> ADP + Orthophosphate + Malonyl-CoA (R00742, EC 6.4.1.2). Catalysed by acetyl-CoA carboxylase, biotin carboxylase subunit: accC (KPR_4851); acetyl-CoA carboxylase carboxyl transferase subunit alpha: accA (KPR_1129); acetyl-CoA carboxylase carboxyl transferase subunit beta: accD (KPR_2000); acetyl-CoA carboxylase biotin carboxyl carrier protein: accB (KPR_4850).
  Acetyl-CoA <=> Acetate. Acetyl-CoA + Propanoate <=> Acetate + Propanoyl-CoA (R00928, EC 2.8.3.1). Catalysed by propionate CoA-transferase: unnamed protein product (KPR_2599).
  Acetyl-CoA => alpha-Isopropylmalate. alpha-Isopropylmalate + CoA <=> Acetyl-CoA + 3-Methyl-2-oxobutanoic acid + H2O (R01213, EC 2.3.3.13). Catalysed by 2-isopropylmalate synthase: leuA (KPR_1003), leuA (KPR_1272).
  Pyruvate <=> (R)-Lactate. (R)-Lactate + Quinone <=> Pyruvate + Hydroquinone (R11591, EC 1.1.5.12). Catalysed by D-lactate dehydrogenase (quinone): unnamed protein product (KPR_1527).
  (R)-Lactate <=> Pyruvate. (R)-Lactate + NAD+ <=> Pyruvate + NADH + H+ (R00704, EC 1.1.1.28). Catalysed by D-lactate dehydrogenase (quinone): unnamed protein product; D-lactate dehydrogenase: ldhA (KPR_2886).
  Oxaloacetate <=> Phosphoenolpyruvate. ATP + Oxaloacetate <=> ADP + Phosphoenolpyruvate + CO2 (R00341, EC 4.1.1.49). Catalysed by phosphoenolpyruvate carboxykinase (ATP): pckA (KPR_3194), pckA (KPR_0695).
  Phosphoenolpyruvate => Pyruvate. Nucleoside triphosphate + Pyruvate <=> NDP + Phosphoenolpyruvate (R02320, EC 2.7.1.40). Catalysed by pyruvate kinase: pykA, pykF.
  (S)-Malate <=> Fumarate. (S)-Malate <=> Fumarate + H2O (R01082, EC 4.2.1.2). Catalysed by fumarate hydratase D: ydhZ (KPR_2677); fumarate hydratase, class I: unnamed protein product (KPR_2765), fumB (KPR_2827); fumarate hydratase, class II: fumC (KPR_2826).
  Fumarate => Succinate. Quinone + Succinate <=> Hydroquinone + Fumarate (R02164, EC 1.3.5.1). Catalysed by succinate dehydrogenase flavoprotein subunit: frdA (KPR_0532); succinate dehydrogenase iron-sulfur subunit: frdB (KPR_0531); succinate dehydrogenase subunit C: frdC (KPR_0530); succinate dehydrogenase subunit D: frdD (KPR_0529).
  (S)-Malate <=> Oxaloacetate. (S)-Malate + FAD <=> Oxaloacetate + FADH2 (R01257, EC 1.1.5.4). Catalysed by malate dehydrogenase (quinone): mqo (KPR_2084), mqo (KPR_2755).
  (S)-Lactate => Pyruvate. (S)-Lactate + 2 Ferricytochrome c <=> Pyruvate + 2 Ferrocytochrome c + 2 H+ (R00196, EC 1.1.2.3). Catalysed by L-lactate dehydrogenase (cytochrome): lldD (KPR_4965), lldD (KPR_2689).
  (S)-Lactate <=> Pyruvate. (S)-Lactate + NAD+ <=> Pyruvate + NADH + H+ (R00703, EC 1.1.1.27). Catalysed by L-lactate dehydrogenase: ldh2 (KPR_2530).
  Ethanol <=> Acetaldehyde. Ethanol + NADP+ <=> Acetaldehyde + NADPH + H+ (R00746, EC 1.1.1.2). Catalysed by alcohol/geraniol dehydrogenase (NADP+): yjgB (KPR_0660); alcohol dehydrogenase (NADP+): unnamed protein product (KPR_0083).
  Acetaldehyde <=> Acetyl-CoA. Acetaldehyde + CoA + NAD+ <=> Acetyl-CoA + NADH + H+ (R00228, EC 1.2.1.10). Catalysed by acetaldehyde dehydrogenase (acetylating): unnamed protein product (KPR_0824); aldehyde dehydrogenase: unnamed protein product (KPR_1916); acetaldehyde dehydrogenase / alcohol dehydrogenase: adhE (KPR_3118); acetaldehyde dehydrogenase: mhpF (KPR_2663).
  Acetaldehyde <=> Acetate. Acetaldehyde + NADP+ + H2O <=> Acetate + NADPH + H+ (R00711, EC 1.2.1.-). Catalysed by aldehyde dehydrogenase: unnamed protein product (KPR_1299).
  Ethanol <=> Acetaldehyde. Ethanol + NAD+ <=> Acetaldehyde + NADH + H+ (R00754, EC 1.1.1.1). Catalysed by alcohol dehydrogenase: unnamed protein product (KPR_0164); S-(hydroxymethyl)glutathione dehydrogenase / alcohol dehydrogenase: unnamed protein product (KPR_2990); alcohol dehydrogenase: eutG (KPR_1918); acetaldehyde dehydrogenase / alcohol dehydrogenase: adhE.
  (R)-S-Lactoylglutathione => (R)-Lactate. (R)-S-Lactoylglutathione + H2O <=> Glutathione + (R)-Lactate (R01736, EC 3.1.2.6). Catalysed by hydroxyacylglutathione hydrolase: gloB (KPR_1154), ycbL (KPR_3624).
  (R)-Lactaldehyde <=> Methylglyoxal. (R)-Lactaldehyde + NAD+ <=> Methylglyoxal + NADH + H+ (R02527, EC 1.1.1.79). Catalysed by glyoxylate/hydroxypyruvate reductase: ghrA (KPR_2100), unnamed protein product (KPR_1311).
  Methylglyoxal => Pyruvate. Methylglyoxal + NAD+ + H2O <=> Pyruvate + NADH + H+ (R00203, EC 1.2.1.22). Catalysed by lactaldehyde dehydrogenase / glycolaldehyde dehydrogenase: aldA (KPR_2842).
  (S)-Lactaldehyde => (S)-Lactate. (S)-Lactaldehyde + NAD+ + H2O <=> (S)-Lactate + NADH + H+ (R01446, EC 1.2.1.22). Catalysed by lactaldehyde dehydrogenase / glycolaldehyde dehydrogenase: aldA.
  (R)-S-Lactoylglutathione <=> Methylglyoxal. (R)-S-Lactoylglutathione <=> Glutathione + Methylglyoxal (R02530, EC 4.4.1.5). Catalysed by lactoylglutathione lyase: unnamed protein product (KPR_3057), unnamed protein product (KPR_2601), gloA (KPR_3030).

Other genes on the map
  ghrB (KPR_5000): highly similar to glyoxylate/hydroxypyruvate reductase B from Klebsiella pneumoniae subsp. pneumoniae strain ATCC 700721 - MGH 78578 (sp|A6TFG7) [K00090; EC 1.1.1.79, 1.1.1.81, 1.1.1.215]

Name of this pathway: Pyruvate metabolism - Klebsiella pneumoniae subsp. rhinoscleromatis SB3432
KEGG pathway kpr00620
Class: Metabolism > Carbohydrate metabolism

Modules complete in this genome
  Phosphate acetyltransferase-acetate kinase pathway, acetyl-CoA => acetate (M00579)
  CAM (Crassulacean acid metabolism), dark (M00168)
  Pyruvate oxidation, pyruvate => acetyl-CoA (M00307)
